One subsystem of AGORA 1.03 Eggerthella sp. 1_3_56FAA, a genome-scale metabolic model of Eggerthella sp. 1_3_56FAA: 4 reactions and 3 genes.

- ATP + GTP -> AMP + Guanosine 3-diphosphate 5-triphosphate + H+ in the cytosol. GTP diphosphokinase (EC 2.7.6.5), encoded by 665943.3.peg.2303.
- H2O + NMN -> phosphate + N-Ribosylnicotinamide in the cytosol. 5-Nucleotidase (dTMP) (EC 3.1.3.35, 3.1.3.5, 3.1.3.89), encoded by 665943.3.peg.1504.
- ATP + Riboflavin -> ADP + FMN + H+ in the cytosol. Riboflavin Kinase (EC 2.7.1.26), encoded by 665943.3.peg.2836.
- ATP + FMN + H+ -> FAD + Diphosphate in the cytosol. FMN Adenylyltransferase (EC 2.7.7.2), encoded by 665943.3.peg.2836.

Subsystem: Vitamin B2 metabolism